EMBL GEMs Geodermatophilus obscurus DSM 43161: Aromatic Compound degradation
Organism: Geodermatophilus obscurus DSM 43161
10 reactions and 6 genes.
The model file names no subsystems; reactions are grouped by the subsystem or pathway that their identifiers have in BiGG, VMH, KEGG or MetaCyc, so a group may be only a fragment of its pathway.

- Nicotinamide adenine dinucleotide + 3-Hydroxypimelyl-CoA <-> H+ + Nicotinamide adenine dinucleotide - reduced + 3-Oxopimeloyl-CoA in the cytosol. 3-hydroxypimeloyl-CoA dehydrogenase (EC 1.1.1.35), encoded by WP_075014377.1 or WP_075015262.1.
- Coenzyme A + 3-Oxopimeloyl-CoA <-> Acetyl-CoA + 5 H+ + Glutaryl-CoA in the cytosol. Oxopimelylcoa:glutarylcoa acyltransferase (EC 2.3.1.16), encoded by WP_075011635.1.
- Coenzyme A + 4 H+ + O-Succinylbenzoyl-CoA <-> Succinyl-CoA + Benzoyl-CoA in the cytosol. Benzoylsuccinyl-CoA thiolase, no gene assigned.
- 6 H+ [periplasm] + Benzoyl-CoA [cytosol] + Ferredoxin (reduced form 4:2) [cytosol] <-> 4 H+ [cytosol] + Cyclohexa-1,5-dienecarbonyl-CoA [cytosol] + Ferredoxin (oxidized form 4:2) [cytosol]. BenzoylCoA reductase (Ech associated, periplasm) 6 protons, no gene assigned.
- H2O + Cyclohexa-1,5-dienecarbonyl-CoA <-> 6-Hydroxycyclohex-1-ene-1-carboxyl-CoA in the cytosol. Cyclohexa-1,5-dienecarbonyl-CoA hydro-lyase (EC 4.2.1.100), no gene assigned.
- Nicotinamide adenine dinucleotide + 6-Hydroxycyclohex-1-ene-1-carboxyl-CoA <-> 5 H+ + Nicotinamide adenine dinucleotide - reduced + 6-oxocyclohex-1-ene-1-carboxyl-CoA in the cytosol. 6-hydroxycyclohex-1-ene-1-carbonyl CoA dehydrogenase (EC 1.1.1.368), no gene assigned.
- 4 H+ + Succinyl-CoA + Benzoate <-> Succinate + Benzoyl-CoA in the cytosol. Succinyl:benzoate CoA transferase, no gene assigned.
- H2O + Nicotinamide adenine dinucleotide + Benzaldehyde -> 2 H+ + Nicotinamide adenine dinucleotide - reduced + Benzoate in the cytosol. Benzaldehyde dehydrogenase (EC 1.2.1.29), encoded by WP_075011584.1 or WP_075015522.1.
- 3-Hydroxypimelyl-CoA -> 4 H+ + 2 H2O + 6-oxocyclohex-1-ene-1-carboxyl-CoA in the cytosol. 6-oxo-cyclohex-1-ene-carbonyl-CoA hydrolase (EC 3.7.1.21), no gene assigned.
- H2O + Nicotinamide adenine dinucleotide + 4-Hydroxybenzaldehyde -> 4-Hydroxybenzoate + 2 H+ + Nicotinamide adenine dinucleotide - reduced in the cytosol. VNDH 2 (EC 1.2.1.64), encoded by WP_075011996.1 or WP_075015522.1.

Genes: WP_075014377.1, WP_075015262.1, WP_075011584.1, WP_075015522.1, WP_075011635.1, WP_075011996.1